Valine, leucine and isoleucine biosynthesis in Staphylococcus aureus (strain JKD6159)
Subsystem of Path2Models BMID000000142408, a genome-scale metabolic model of Staphylococcus aureus (strain JKD6159). It holds 24 reactions and 12 genes.
The model assigns no subsystems; reactions are grouped by the KEGG pathway of their KEGG reaction, so a group may be only a fragment of its pathway. Arrows are two-way because the pipeline did not curate directions.

1. R03898, EC 4.2.1.35
   H2O + citraconate(2-) <-> D-erythro-3-methylmalate(2-)  (intracellular)
   Genes: SAA6159_01972 or SAA6159_01973

2. (2R,3S)-3-methylmalate:NAD+ oxidoreductase, EC 1.1.1.85, 1.1.1.n5
   NADH(2-) + CO(2) + 2-oxobutanoate <-> D-erythro-3-methylmalate(2-) + NAD(+)  (intracellular)
   Genes: SAA6159_01971

3. 3-Isopropylmalate:NAD+ oxidoreductase, EC 1.1.1.85
   H(+) + NADH(2-) + (2S)-2-isopropyl-3-oxosuccinate(2-) <-> NAD(+) + (2R,3S)-3-isopropylmalate(2-)  (intracellular)
   Genes: SAA6159_01971

4. 3-Isopropylmalate hydro-lyase, EC 4.2.1.33
   (2R,3S)-3-isopropylmalate(2-) <-> 2-isopropylmaleate(2-) + H2O  (intracellular)
   Genes: SAA6159_01972 or SAA6159_01973

5. 2-Isopropylmalate hydro-lyase, EC 4.2.1.33
   (2S)-2-isopropylmalate(2-) <-> 2-isopropylmaleate(2-) + H2O  (intracellular)
   Genes: SAA6159_01972 or SAA6159_01973

6. L-leucine:NAD+ oxidoreductase (deaminating), EC 1.4.1.9
   H(+) + NADH(2-) + NH4(+) + 4-methyl-2-oxopentanoate <-> L-leucine zwitterion + H2O + NAD(+)  (intracellular)
   Genes: SAA6159_00508

7. L-Leucine:2-oxoglutarate aminotransferase, EC 2.6.1.42, 2.6.1.6, 2.6.1.67
   4-methyl-2-oxopentanoate + L-glutamate <-> L-leucine zwitterion + 2-oxoglutarate  (intracellular)
   Genes: SAA6159_00508

8. L-Valine:2-oxoglutarate aminotransferase, EC 2.6.1.42, 2.6.1.6
   3-methyl-2-oxobutanoate + L-glutamate <-> L-valine zwitterion + 2-oxoglutarate  (intracellular)
   Genes: SAA6159_00508

9. L-Isoleucine:2-oxoglutarate aminotransferase, EC 2.6.1.42, 2.6.1.67
   2-oxoglutarate + L-isoleucine zwitterion <-> (S)-3-methyl-2-oxovalerate + L-glutamate  (intracellular)
   Genes: SAA6159_00508

10. (R)-2,3-Dihydroxy-3-methylpentanoate hydro-lyase, EC 4.2.1.9
   H2O + (S)-3-methyl-2-oxovalerate <-> (2R,3R)-2,3-dihydroxy-3-methylpentanoate  (intracellular)
   Genes: SAA6159_01966

11. (R)-2,3-Dihydroxy-3-methylpentanoate:NADP+ oxidoreductase (isomerizing), EC 1.1.1.86
   H(+) + (R)-3-hydroxy-3-methyl-2-oxopentanoate + NADPH <-> (2R,3R)-2,3-dihydroxy-3-methylpentanoate + NADP(+)  (intracellular)
   Genes: SAA6159_01969

12. (R)-2,3-Dihydroxy-3-methylbutanoate:NADP+ oxidoreductase (isomerizing), EC 1.1.1.86
   H(+) + 3-hydroxy-3-methyl-2-oxobutanoate + NADPH <-> NADP(+) + 2,3-dihydroxy-3-methylbutanoate  (intracellular)
   Genes: SAA6159_01969

13. 2,3-Dihydroxy-3-methylbutanoate hydro-lyase, EC 4.2.1.9
   2,3-dihydroxy-3-methylbutanoate <-> H2O + 3-methyl-2-oxobutanoate  (intracellular)
   Genes: SAA6159_01966

14. acetyl-CoA:3-methyl-2-oxobutanoate C-acetyltransferase (thioester-hydrolysing, carboxymethyl-forming), EC 2.3.3.13, 4.1.3.12
   H2O + acetyl-CoA(4-) + 3-methyl-2-oxobutanoate <-> H(+) + CoA + (2S)-2-isopropylmalate(2-)  (intracellular)
   Genes: SAA6159_01970

15. L-Valine:pyruvate aminotransferase, EC 2.6.1.66
   3-methyl-2-oxobutanoate + L-alanine zwitterion <-> L-valine zwitterion + pyruvate  (intracellular)
   Genes: SAA6159_00508

16. pyruvate:2-oxobutanoate acetaldehydetransferase (decarboxylating), EC 2.2.1.6, 4.1.3.18
   H(+) + 2-oxobutanoate + pyruvate <-> (S)-2-hydroxy-2-ethyl-3-oxobutanoate + CO(2)  (intracellular)
   Genes: SAA6159_01967 or SAA6159_01968 or SAA6159_02119

17. (S)-2-Aceto-2-hydroxybutanoate:NADP+ oxidoreductase (isomerizing), EC 1.1.1.86, 5.4.99.3
   (S)-2-hydroxy-2-ethyl-3-oxobutanoate <-> (R)-3-hydroxy-3-methyl-2-oxopentanoate  (intracellular)
   Genes: SAA6159_01969

18. pyruvate:pyruvate acetaldehydetransferase (decarboxylating), EC 2.2.1.6, 4.1.3.18
   H(+) + 2 pyruvate <-> CO(2) + 2-acetyllactate  (intracellular)
   Genes: SAA6159_01967 or SAA6159_01968 or SAA6159_02119

19. 2-Acetolactate methylmutase, EC 1.1.1.86, 5.4.99.3
   3-hydroxy-3-methyl-2-oxobutanoate <-> 2-acetyllactate  (intracellular)
   Genes: SAA6159_01969

20. R01652, EC 1.1.1.85
   H(+) + (2S)-2-isopropyl-3-oxosuccinate(2-) <-> CO(2) + 4-methyl-2-oxopentanoate  (intracellular)
   Genes: SAA6159_01971

21. L-Valine:NAD+ oxidoreductase(deaminating), EC 1.4.1.23, 1.4.1.9
   H(+) + NADH(2-) + NH4(+) + 3-methyl-2-oxobutanoate <-> L-valine zwitterion + H2O + NAD(+)  (intracellular)
   Genes: SAA6159_00508

22. L-Isoleucine:NAD+ oxidoreductase(deaminating), EC 1.4.1.9
   H2O + L-isoleucine zwitterion + NAD(+) <-> H(+) + NADH(2-) + NH4(+) + (S)-3-methyl-2-oxovalerate  (intracellular)
   Genes: SAA6159_00508

23. L-threonine ammonia-lyase (2-oxobutanoate-forming), EC 4.3.1.19
   NH4(+) + 2-oxobutanoate <-> L-threonine zwitterion  (intracellular)
   Genes: SAA6159_01303 or SAA6159_01974

24. (R)-2-Methylmalate hydro-lyase, EC 4.2.1.35
   H2O + citraconate(2-) <-> D-citramalate(2-)  (intracellular)
   Genes: SAA6159_01972 or SAA6159_01973